# Cardiolipin Biosynthesis CL(a-13:0/i-13:0/i-14:0/i-21:0)[rac] (PW588283)

Organism: Bos taurus
Category: Metabolic
Propagated by homology from PW387141

## Summary
Cardiolipin (CL) is an important component of the inner mitochondrial membrane where it constitutes about 20% of the total lipid composition. It is essential for the optimal function of numerous enzymes that are involved in mitochondrial energy metabolism (Wikipedia). Cardiolipin biosynthesis occurs mainly in the mitochondria, but there also exists an alternative synthesis route for CDP-diacylglycerol that takes place in the endoplasmic reticulum. This second route may supplement this pathway. All membrane-localized enzymes are coloured dark green in the image. First, dihydroxyacetone phosphate (or glycerone phosphate) from glycolysis is used by the cytosolic enzyme glycerol-3-phosphate dehydrogenase [NAD(+)] to synthesize sn-glycerol 3-phosphate. Second, the mitochondrial outer membrane enzyme glycerol-3-phosphate acyltransferase esterifies an acyl-group to the sn-1 position of sn-glycerol 3-phosphate to form 1-acyl-sn-glycerol 3-phosphate (lysophosphatidic acid or LPA). Third, the enzyme 1-acyl-sn-glycerol-3-phosphate acyltransferase converts LPA into phosphatidic acid (PA or 1,2-diacyl-sn-glycerol 3-phosphate) by esterifying an acyl-group to the sn-2 position of the glycerol backbone. PA is then transferred to the inner mitochondrial membrane to continue cardiolipin synthesis. Fourth, magnesium-dependent phosphatidate cytidylyltransferase catalyzes the conversion of PA into CDP-diacylglycerol. Fifth, CDP-diacylglycerol--glycerol-3-phosphate 3-phosphatidyltransferase synthesizes phosphatidylglycerophosphate (PGP). Sixth, phosphatidylglycerophosphatase and protein-tyrosine phosphatase dephosphorylates PGP to form phosphatidylglycerol (PG). Last, cardiolipin synthase catalyzes the synthesis of cardiolipin by transferring a phosphatidyl group from a second CDP-diacylglycerol to PG. It requires a divalent metal cation cofactor.

## Reactions among these elements
1. Dihydroxyacetone phosphate + NADH => Glycerol 3-phosphate + NAD; catalyst: Glycerol-3-phosphate dehydrogenase [NAD(+)], cytoplasmic (GPD1)
2. Anteisotridecanoyl-CoA + Glycerol 3-phosphate => Coenzyme A + LysoPA(a-13:0/0:0); catalyst: Glycerol-3-phosphate acyltransferase
3. LysoPA(a-13:0/0:0) + Isotridecanoyl-CoA => PA(a-13:0/i-13:0) + Coenzyme A; catalyst: 1-Acyl-sn-glycerol-3-phosphate acyltransferase epsilon
4. Cytidine triphosphate + PA(a-13:0/i-13:0) => Pyrophosphate + CDP-DG(a-13:0/i-13:0); catalyst: Phosphatidate cytidylyltransferase 2
5. CDP-DG(a-13:0/i-13:0) + Glycerol 3-phosphate => PGP(a-13:0/i-13:0) + Cytidine monophosphate; catalyst: CDP-diacylglycerol--glycerol-3-phosphate 3-phosphatidyltransferase, mitochondrial

## Proteins
Glycerol-3-phosphate dehydrogenase [NAD(+)], cytoplasmic (GPD1, Q5EA88); Glycerol-3-phosphate dehydrogenase [NAD(+)], cytoplasmic (GPD1, Q2HJE6); Phosphatidate cytidylyltransferase 2 (CDS2, A0JNC1); CDP-diacylglycerol--glycerol-3-phosphate 3-phosphatidyltransferase, mitochondrial (PGS1, Q2KJ28); Glycerol-3-phosphate acyltransferase; 1-Acyl-sn-glycerol-3-phosphate acyltransferase epsilon; Phosphatidylglycerophosphatase and protein-tyrosine phosphatase 1; Cardiolipin synthase

## Genes in the diagram
GPAM, AGPAT4, PTPMT1, CRLS1

## Metabolites
Anteisotridecanoyl-CoA; CDP-DG(a-13:0/i-13:0); CDP-DG(i-14:0/i-21:0); Coenzyme A; Cytidine monophosphate; Cytidine triphosphate; Dihydroxyacetone phosphate; Glycerol 3-phosphate; Hydrogen Ion; Isotridecanoyl-CoA; LysoPA(a-13:0/0:0); NAD; NADH; PA(a-13:0/i-13:0); PG(16:0/16:0); PGP(a-13:0/i-13:0); Phosphate; Pyrophosphate; Water